coefficient_update (AzizBenA/iABA974_SoF1_GEM): Butanoate metabolism
Organism: an organism or community that the file does not name
13 reactions and 15 genes.
The model file names no subsystems; reactions are grouped by the subsystem or pathway that their identifiers have in BiGG, VMH, KEGG or MetaCyc, so a group may be only a fragment of its pathway.

- (R)-3-Hydroxybutanoate + Nicotinamide adenine dinucleotide <=> Acetoacetate + H+ + Nicotinamide adenine dinucleotide - reduced in the cytosol. 3-HYDROXYBUTYRATE-DEHYDROGENASE-RXN (EC 1.1.1.30), encoded by AAFOLC_03365 or AAFOLC_13655.
- Acetoacetyl-CoA + H+ + Nicotinamide adenine dinucleotide phosphate - reduced <=> (S)-3-Hydroxybutanoyl-CoA + Nicotinamide adenine dinucleotide phosphate in the cytosol. 3-Hydroxybutanoyl-CoA:NADP+ oxidoreductase (EC 1.1.1.157, 1.1.1.35), encoded by AAFOLC_10685.
- CO2 + H2O <=> H+ + Bicarbonate in the cytosol. HCO3 equilibration reaction (EC 4.2.1.1), encoded by AAFOLC_17180 or AAFOLC_18355 (can also be spontaneous).
- Hydroxymethylglutaryl CoA => Acetoacetate + Acetyl-CoA in the cytosol. HMGL_2, encoded by AAFOLC_07745 or AAFOLC_11600 or AAFOLC_21930.
- Acetaldehyde + Acetyl-CoA + H+ + Nicotinamide adenine dinucleotide - reduced <=> S-acetoin + Coenzyme A + Nicotinamide adenine dinucleotide in the cytosol. AAAN, encoded by AAFOLC_17615.
- Crotonoyl-CoA + H+ + Nicotinamide adenine dinucleotide phosphate - reduced => Butanoyl-CoA + Nicotinamide adenine dinucleotide phosphate in the cytosol. T2ECR, encoded by AAFOLC_10690 or AAFOLC_16765.
- Butanoyl-CoA + H+ + Nicotinamide adenine dinucleotide phosphate - reduced => Butanal + Coenzyme A + Nicotinamide adenine dinucleotide phosphate in the cytosol. BNOCA, no gene assigned.
- Butanoyl-CoA + Phosphate <=> Butanoyl phosphate + Coenzyme A in the cytosol. Phosphate butyryltransferase (EC 2.3.1.19), encoded by AAFOLC_10185 or AAFOLC_15500.
- 4 H+ + Vinylacetyl-CoA <=> Crotonyl-CoA in the cytosol. VACOAI_2, no gene assigned.
- R Acetoin + Nicotinamide adenine dinucleotide => Diacetyl + H+ + Nicotinamide adenine dinucleotide - reduced in the cytosol. Acetoin dehydrogenase (EC 1.1.1.303), encoded by AAFOLC_07220.
- Diacetyl + Nicotinamide adenine dinucleotide - reduced + H+ => R Acetoin + Nicotinamide adenine dinucleotide in the cytosol. ACTD_1, encoded by AAFOLC_07995.
- R Acetoin + Nicotinamide adenine dinucleotide phosphate => Diacetyl + H+ + Nicotinamide adenine dinucleotide phosphate - reduced in the cytosol. Acetoin dehydrogenase, encoded by AAFOLC_07220.
- Diacetyl + Nicotinamide adenine dinucleotide - reduced + H+ => S-acetoin + Nicotinamide adenine dinucleotide in the cytosol. SAOR, encoded by AAFOLC_07995.